Pyrimidine metabolism - Helicobacter pylori Shi112
KEGG pathway hhp00240
Organism: Helicobacter pylori Shi112 (Prokaryotes > Bacteria > Campylobacterota > Helicobacter)
Genes are placed on KEGG's reference pathway by orthology. The organism may not use every step.
Class: Metabolism > Nucleotide metabolism

## Pyrimidine deoxyribonucleotide biosynthesis, UDP => dTTP (module M00938, complete in this genome)
Step 1: UDP => dUDP. dUDP + Thioredoxin disulfide + H2O <=> Thioredoxin + UDP (R02018, EC 1.17.4.1). Catalysed by ribonucleoside-diphosphate reductase alpha chain: HPSH112_03615; ribonucleoside-diphosphate reductase beta chain: nrdF (HPSH112_05390).
Step 2: dUDP <=> dUTP. ATP + dUDP <=> ADP + dUTP (R02331, EC 2.7.4.6). Catalysed by nucleoside-diphosphate kinase: ndk (HPSH112_01040).
Step 3: dUTP => dUMP. dUTP + H2O <=> dUMP + Diphosphate (R02100, EC 3.6.1.23). Catalysed by dUTP diphosphatase: dut (HPSH112_02680).
Step 4: dUMP => dTMP. 5,10-Methylenetetrahydrofolate + dUMP + NADPH + H+ <=> Tetrahydrofolate + dTMP + NADP+ (R06613, EC 2.1.1.148). Catalysed by thymidylate synthase (FAD): thyX (HPSH112_07735).
Step 5: dTMP => dTDP. ATP + dTMP <=> ADP + dTDP (R02094, EC 2.7.4.9). Catalysed by dTMP kinase: tmk (HPSH112_07465).
Step 6: dTDP <=> dTTP. ATP + dTDP <=> ADP + dTTP (R02093, EC 2.7.4.6). Catalysed by nucleoside-diphosphate kinase: ndk.

## Pyrimidine ribonucleotide biosynthesis, UMP => UDP/UTP,CDP/CTP (module M00052, complete in this genome)
Step 1: UMP <=> UDP. ATP + UMP <=> ADP + UDP (R00158, EC 2.7.4.22). Catalysed by uridylate kinase: pyrH (HPSH112_03110).
Step 2: UDP <=> UTP. ATP + UDP <=> ADP + UTP (R00156, EC 2.7.4.6). Catalysed by nucleoside-diphosphate kinase: ndk.
Step 3: UTP => CTP. ATP + UTP + Ammonia <=> ADP + Orthophosphate + CTP (R00571, EC 6.3.4.2). Catalysed by CTP synthase: pyrG (HPSH112_02000). Alternatively: ATP + UTP + L-Glutamine + H2O <=> ADP + Orthophosphate + CTP + L-Glutamate (R00573, EC 6.3.4.2). Catalysed by CTP synthase: pyrG.
Step 4: CTP <=> CDP. ATP + CDP <=> ADP + CTP (R00570, EC 2.7.4.6). Catalysed by nucleoside-diphosphate kinase: ndk.

## Deoxyribonucleotide biosynthesis, ADP/GDP/CDP/UDP => dATP/dGTP/dCTP/dUTP (module M00053, complete in this genome)
Step 1: ADP => dADP. dADP + Thioredoxin disulfide + H2O <=> Thioredoxin + ADP (R02017, EC 1.17.4.1). Catalysed by ribonucleoside-diphosphate reductase alpha chain: HPSH112_03615; ribonucleoside-diphosphate reductase beta chain: nrdF.
Step 2: dADP => dATP. ATP + dADP <=> ADP + dATP (R01137, EC 2.7.4.6). Catalysed by nucleoside-diphosphate kinase: ndk.
Step 3: New starting compound: GDP => dGDP. dGDP + Thioredoxin disulfide + H2O <=> GDP + Thioredoxin (R02019, EC 1.17.4.1). Catalysed by ribonucleoside-diphosphate reductase alpha chain: HPSH112_03615; ribonucleoside-diphosphate reductase beta chain: nrdF.
Step 4: dGDP => dGTP. ATP + dGDP <=> ADP + dGTP (R01857, EC 2.7.4.6). Catalysed by nucleoside-diphosphate kinase: ndk.
Step 5: New starting compound: CDP => dCDP. dCDP + Thioredoxin disulfide + H2O <=> Thioredoxin + CDP (R02024, EC 1.17.4.1). Catalysed by ribonucleoside-diphosphate reductase alpha chain: HPSH112_03615; ribonucleoside-diphosphate reductase beta chain: nrdF.
Step 6: dCDP <=> dCTP. ATP + dCDP <=> ADP + dCTP (R02326, EC 2.7.4.6). Catalysed by nucleoside-diphosphate kinase: ndk.
Step 7: New starting compound: UDP => dUDP. Reaction R02018 (HPSH112_03615, nrdF), as in step 1 of module M00938.
Step 8: dUDP <=> dUTP. Reaction R02331 (ndk), as in step 2 of module M00938.

## De novo pyrimidine biosynthesis, glutamine (+ PRPP) => UMP (module M00051, partly present)
Step 1: L-Glutamine => Carbamoyl phosphate. 2 ATP + L-Glutamine + HCO3- + H2O <=> 2 ADP + Orthophosphate + L-Glutamate + Carbamoyl phosphate (R00575, EC 6.3.5.5). Catalysed by carbamoyl-phosphate synthase large subunit: carB (HPSH112_04775); carbamoyl-phosphate synthase small subunit: HPSH112_06165.
Step 2: Carbamoyl phosphate => N-Carbamoyl-L-aspartate. Carbamoyl phosphate + L-Aspartate <=> Orthophosphate + N-Carbamoyl-L-aspartate (R01397, EC 2.1.3.2). Catalysed by aspartate carbamoyltransferase catalytic subunit: pyrB (HPSH112_02090).
Step 3: N-Carbamoyl-L-aspartate <=> (S)-Dihydroorotate. (S)-Dihydroorotate + H2O <=> N-Carbamoyl-L-aspartate (R01993, EC 3.5.2.3). Catalysed by dihydroorotase: HPSH112_01630, HPSH112_04125.
Step 4: (S)-Dihydroorotate <=> Orotate. (S)-Dihydroorotate + Quinone <=> Orotate + Hydroquinone (R01868, EC 1.3.5.2). Catalysed by dihydroorotate dehydrogenase: HPSH112_02450.
Step 5: Orotate + 5-Phospho-alpha-D-ribose 1-diphosphate <=> Orotidine 5'-phosphate. Orotidine 5'-phosphate + Diphosphate <=> Orotate + 5-Phospho-alpha-D-ribose 1-diphosphate (R01870, EC 2.4.2.10). Catalysed by orotate phosphoribosyltransferase: pyrE (HPSH112_06290).
Step 6: Orotidine 5'-phosphate => UMP. Orotidine 5'-phosphate <=> UMP + CO2 (R00965, EC 4.1.1.23). Catalysed by orotidine-5'-phosphate decarboxylase: HPSH112_00025.

## Further reactions
3-Oxopropanoate => 3-Hydroxypropanoate. 3-Hydroxypropanoate + NADP+ <=> 3-Oxopropanoate + NADPH + H+ (R09289, EC 1.1.1.-). Catalysed by 3-hydroxy acid dehydrogenase / malonic semialdehyde reductase: HPSH112_05425.
UMP => Uridine. UMP + H2O <=> Uridine + Orthophosphate (R00963, EC 3.1.3.5). Catalysed by 5'/3'-nucleotidase: surE (HPSH112_04830).
dUMP => dUDP. ATP + dUMP <=> ADP + dUDP (R02098, EC 2.7.4.9). Catalysed by dTMP kinase: tmk.
dUMP => Deoxyuridine. dUMP + H2O <=> Deoxyuridine + Orthophosphate (R02102, EC 3.1.3.5). Catalysed by 5'/3'-nucleotidase: surE.
dTMP => Thymidine. dTMP + H2O <=> Thymidine + Orthophosphate (R01569, EC 3.1.3.5). Catalysed by 5'/3'-nucleotidase: surE.
dTTP => dTMP. dTTP + H2O <=> dTMP + Diphosphate (R11323, EC 3.6.1.-). Catalysed by nucleoside triphosphate pyrophosphatase: HPSH112_06185.
UTP => UMP. UTP + H2O <=> UMP + Diphosphate (R00662, EC 3.6.1.-). Catalysed by nucleoside triphosphate pyrophosphatase: HPSH112_06185.
CTP => CMP. CTP + H2O <=> CMP + Diphosphate (R00515, EC 3.6.1.-). Catalysed by nucleoside triphosphate pyrophosphatase: HPSH112_06185.
CMP => Cytidine. CMP + H2O <=> Cytidine + Orthophosphate (R00511, EC 3.1.3.5). Catalysed by 5'/3'-nucleotidase: surE.
dCMP => Deoxycytidine. dCMP + H2O <=> Deoxycytidine + Orthophosphate (R01664, EC 3.1.3.5). Catalysed by 5'/3'-nucleotidase: surE.
2'-Deoxy-5-hydroxymethylcytidine-5'-diphosphate => 2'-Deoxy-5-hydroxymethylcytidine-5'-triphosphate. 2'-Deoxy-5-hydroxymethylcytidine-5'-diphosphate + ATP <=> 2'-Deoxy-5-hydroxymethylcytidine-5'-triphosphate + ADP (R00139, EC 2.7.4.6). Catalysed by nucleoside-diphosphate kinase: ndk.
dCTP => dUTP. dCTP + H2O <=> dUTP + Ammonia (R02325, EC 3.5.4.13). Catalysed by dCTP deaminase: dcd (HPSH112_05365).
2',3'-Cyclic UMP => 3'-UMP. 2',3'-Cyclic UMP + H2O <=> 3'-UMP (R03538, EC 3.1.4.16). Catalysed by 2',3'-cyclic-nucleotide 2'-phosphodiesterase / 3'-nucleotidase: HPSH112_00500.
3'-UMP => Uridine. 3'-UMP + H2O <=> Uridine + Orthophosphate (R01877, EC 3.1.3.6). Catalysed by 2',3'-cyclic-nucleotide 2'-phosphodiesterase / 3'-nucleotidase: HPSH112_00500; 5'/3'-nucleotidase: surE.
2',3'-Cyclic CMP => 3'-CMP. 2',3'-Cyclic CMP + H2O <=> 3'-CMP (R03929, EC 3.1.4.16). Catalysed by 2',3'-cyclic-nucleotide 2'-phosphodiesterase / 3'-nucleotidase: HPSH112_00500.
3'-CMP => Cytidine. 3'-CMP + H2O <=> Cytidine + Orthophosphate (R02370, EC 3.1.3.6). Catalysed by 2',3'-cyclic-nucleotide 2'-phosphodiesterase / 3'-nucleotidase: HPSH112_00500; 5'/3'-nucleotidase: surE.

## Modules complete in this genome
Pyrimidine ribonucleotide biosynthesis, UMP => UDP/UTP,CDP/CTP (M00052)
Deoxyribonucleotide biosynthesis, ADP/GDP/CDP/UDP => dATP/dGTP/dCTP/dUTP (M00053)
Pyrimidine deoxyribonucleotide biosynthesis, UDP => dTTP (M00938)
